bja00760 in an organism or community that the file does not name
Subsystem of noduleModel (diCenzo-Lab/011_2023_Soybean_FBA), a genome-scale metabolic model of an organism or community that the file does not name. It holds 18 reactions and 14 genes.
The model file names no subsystems; reactions are grouped by the subsystem or pathway that their identifiers have in BiGG, VMH, KEGG or MetaCyc, so a group may be only a fragment of its pathway.

- Bacteroid_asp__L + Bacteroid_o2 => Bacteroid_h2o2 + Bacteroid_h + Bacteroid_iasp in the cytosol. Bacteroid_ASPO6, encoded by Bacteroid_bll2541.
- Bacteroid_nicrnt + Bacteroid_ppi <=> Bacteroid_h + Bacteroid_nac + Bacteroid_prpp in the cytosol. Bacteroid_NAPRTr, encoded by Bacteroid_bll2327.
- Bacteroid_atp + Bacteroid_h + Bacteroid_nmn => Bacteroid_nad + Bacteroid_ppi in the cytosol. Bacteroid_NMNATr, encoded by Bacteroid_blr0430.
- Bacteroid_asp__L + Bacteroid_nad => 2 Bacteroid_h + Bacteroid_iasp + Bacteroid_nadh in the cytosol. Bacteroid_ASPO2, encoded by Bacteroid_bll6567.
- Bacteroid_h2o + Bacteroid_h + Bacteroid_nmn => Bacteroid_pi + Bacteroid_rnam in the cytosol. Bacteroid_NMNHYD, encoded by Bacteroid_bll2654 or Bacteroid_bll4746.
- Bacteroid_nicrns + Bacteroid_pi <=> Bacteroid_h + Bacteroid_nac + Bacteroid_r1p in the cytosol. Bacteroid_NP1, no gene assigned.
- Bacteroid_atp + Bacteroid_h + Bacteroid_nicrnt => Bacteroid_dnad + Bacteroid_ppi in the cytosol. Bacteroid_NNATr, encoded by Bacteroid_blr0430.
- Bacteroid_dnad + Bacteroid_h2o => Bacteroid_amp + 2 Bacteroid_h + Bacteroid_nicrnt in the cytosol. Bacteroid_DNADDP, encoded by Bacteroid_blr8123.
- Bacteroid_co2 + Bacteroid_nicrnt + Bacteroid_ppi <=> 2 Bacteroid_h + Bacteroid_prpp + Bacteroid_quln in the cytosol. Bacteroid_NNDPR, encoded by Bacteroid_bll2540.
- Bacteroid_h2o + Bacteroid_h + Bacteroid_nicrnt => Bacteroid_nicrns + Bacteroid_pi in the cytosol. Bacteroid_NT5C, encoded by Bacteroid_bll2654 or Bacteroid_bll4746.
- Bacteroid_pi + Bacteroid_rnam <=> Bacteroid_h + Bacteroid_ncam + Bacteroid_r1p in the cytosol. Bacteroid_PNP, no gene assigned.
- Bacteroid_h2o + Bacteroid_ncam => Bacteroid_nac + Bacteroid_nh3 in the cytosol. Bacteroid_NNAM, encoded by Bacteroid_bll0677 or Bacteroid_bll4549.
- Bacteroid_atp + Bacteroid_dnad + Bacteroid_gln__L + Bacteroid_h2o => Bacteroid_amp + Bacteroid_glu__L + Bacteroid_h + Bacteroid_nad + Bacteroid_ppi in the cytosol. Bacteroid_NADS2, encoded by Bacteroid_bll4547.
- Bacteroid_h2o + Bacteroid_nad => Bacteroid_amp + 2 Bacteroid_h + Bacteroid_nmn in the cytosol. Bacteroid_NADDP, encoded by Bacteroid_blr8123.
- Bacteroid_atp + Bacteroid_nad => Bacteroid_adp + Bacteroid_h + Bacteroid_nadp in the cytosol. Bacteroid_NADK, encoded by Bacteroid_blr5515.
- Bacteroid_asp__L + Bacteroid_nadp => 2 Bacteroid_h + Bacteroid_iasp + Bacteroid_nadph in the cytosol. Bacteroid_ASPO2y, encoded by Bacteroid_bll6567.
- Bacteroid_dhap + Bacteroid_iasp => 2 Bacteroid_h2o + Bacteroid_pi + Bacteroid_quln in the cytosol. Bacteroid_QULNS, encoded by Bacteroid_bll2542.
- Bacteroid_male <=> Bacteroid_fum in the cytosol. Bacteroid_MALEI, encoded by Bacteroid_blr3294.

Genes: Bacteroid_bll6567, Bacteroid_bll2541, Bacteroid_blr8123, Bacteroid_blr3294, Bacteroid_blr5515, Bacteroid_bll4547, Bacteroid_bll2327, Bacteroid_blr0430, Bacteroid_bll2654, Bacteroid_bll4746, Bacteroid_bll0677, Bacteroid_bll4549, Bacteroid_bll2540, Bacteroid_bll2542